Nitrogen metabolism in Vibrio parahaemolyticus BB22OP
Subsystem of Path2Models BMID000000142183, a genome-scale metabolic model of Vibrio parahaemolyticus BB22OP. It holds 17 reactions and 21 genes.
The model assigns no subsystems; reactions are grouped by the KEGG pathway of their KEGG reaction, so a group may be only a fragment of its pathway. Arrows are two-way because the pipeline did not curate directions.

1. L-Glutamate:ammonia ligase (ADP-forming), EC 6.3.1.2
   H(+) + L-glutamine zwitterion + ADP + phosphate <=> NH4(+) + ATP + L-glutamate  (intracellular)
   Genes: VPBB_0111 or VPBB_2443

2. L-Glutamate:NADP+ oxidoreductase (transaminating), EC 1.4.1.13
   H(+) + 2-oxoglutarate + L-glutamine zwitterion + NADPH <=> NADP(+) + 2 L-glutamate  (intracellular)
   Genes: VPBB_0460 or VPBB_0461 or VPBB_0462 or VPBB_0463 or VPBB_1463 or VPBB_0784

3. L-glutamate:NAD+ oxidoreductase (transaminating), EC 1.4.1.14
   H(+) + NADH(2-) + 2-oxoglutarate + L-glutamine zwitterion <=> NAD(+) + 2 L-glutamate  (intracellular)
   Genes: VPBB_0460 or VPBB_0461 or VPBB_0462 or VPBB_0463 or VPBB_1463 or VPBB_0784

4. L-glutamate:NAD+ oxidoreductase (deaminating), EC 1.4.1.2, 1.4.1.3, 1.4.1.4
   H2O + NAD(+) + L-glutamate <=> H(+) + NADH(2-) + NH4(+) + 2-oxoglutarate  (intracellular)
   Genes: VPBB_1463 or VPBB_0460 or VPBB_0461 or VPBB_0462 or VPBB_0463

5. L-Glutamate:NADP+ oxidoreductase (deaminating), EC 1.4.1.13, 1.4.1.2, 1.4.1.3, 1.4.1.4
   H2O + NADP(+) + L-glutamate <=> H(+) + NH4(+) + 2-oxoglutarate + NADPH  (intracellular)
   Genes: VPBB_0460 or VPBB_0461 or VPBB_0462 or VPBB_0463 or VPBB_1463

6. ammonia:ferricytochrome-c oxidoreductase, EC 1.7.2.2
   6 H(+) + nitrite + 6 ferrocytochrome c <=> NH4(+) + 2 H2O + 6 ferricytochrome c  (intracellular)
   Genes: VPBB_1770 or VPBB_A0898 or VPBB_A0899 or VPBB_A0960 or VPBB_A0961

7. NIRBD-RXN.c, EC 1.6.6.-, 1.7.1.4
   5 H(+) + 3 NADH(2-) + nitrite <=> NH4(+) + 2 H2O + 3 NAD(+)  (intracellular)
   Genes: VPBB_A0898 or VPBB_A0899 or VPBB_A0960 or VPBB_A0961 or VPBB_1770

8. nitrite:NAD+ oxidoreductase, EC 1.17.3.2, 1.7.1.1, 1.7.1.2
   H(+) + NADH(2-) + nitrate <=> nitrite + H2O + NAD(+)  (intracellular)
   Genes: VPBB_A0969 or VPBB_A1099 or VPBB_A1100

9. nitrite:acceptor oxidoreductase, EC 1.7.99.4
   nitrite + H2O + an oxidized electron acceptor <=> nitrate + AH2  (intracellular)
   Genes: VPBB_A0969 or VPBB_A1099 or VPBB_A1100

10. nitrite:ferredoxin oxidoreductase, EC 1.7.7.2
   nitrite + 2 oxidized ferredoxin + H2O <=> 2 reduced ferredoxin + nitrate  (intracellular)
   Genes: VPBB_A0969 or VPBB_A1099 or VPBB_A1100

11. reduced ferredoxin:dinitrogen oxidoreductase (ATP-hydrolysing), EC 1.18.6.1
   8 H(+) + 8 reduced ferredoxin + 16 H2O + 16 ATP + dinitrogen <=> 2 NH4(+) + 8 oxidized ferredoxin + 16 ADP + 16 phosphate + H2  (intracellular)
   Genes: VPBB_0792

12. Ammonia:ferredoxin oxidoreductase, EC 1.7.7.1
   7 H(+) + nitrite + 6 reduced ferredoxin <=> NH4(+) + 6 oxidized ferredoxin + 2 H2O  (intracellular)
   Genes: VPBB_1770 or VPBB_A0898 or VPBB_A0899 or VPBB_A0960 or VPBB_A0961

13. Nitrite reductase (NAD(P)H), EC 1.7.1.4
   5 H(+) + nitrite + 3 NADPH <=> NH4(+) + 2 H2O + 3 NADP(+)  (intracellular)
   Genes: VPBB_A0898 or VPBB_A0899 or VPBB_A0960 or VPBB_A0961 or VPBB_1770

14. nitrite:NADP+ oxidoreductase, EC 1.7.1.1, 1.7.1.2, 1.7.1.3
   H(+) + nitrate + NADPH <=> nitrite + H2O + NADP(+)  (intracellular)
   Genes: VPBB_A0969 or VPBB_A1099 or VPBB_A1100

15. ethylnitronate:oxygen 2-oxidoreductase (nitrite-forming), EC 1.13.12.16
   H(+) + nitrite + H2O + flavin mononucleotide + acetaldehyde <=> FMNH2 + nitroethane + dioxygen  (intracellular)
   Genes: VPBB_A0276

16. Reduced flavodoxin:dinitrogen oxidoreductase (ATP-hydrolysing), EC 1.19.6.1
   H2O + ATP + 6 a reduced flavodoxin + dinitrogen <=> 2 NH4(+) + 6 an oxidized flavodoxin + ADP + phosphate  (intracellular)
   Genes: VPBB_0792

17. carbonate hydro-lyase (carbon-dioxide-forming), EC 1.6.5.4, 4.2.1.1
   H(+) + bicarbonate <=> CO(2) + H2O  (intracellular)
   Genes: VPBB_2336 or VPBB_A0203 or VPBB_A1372

Genes: VPBB_0460, VPBB_0461, VPBB_0462, VPBB_0463, VPBB_1463, VPBB_0784, VPBB_0111, VPBB_2443, VPBB_A0969, VPBB_A1099, VPBB_A1100, VPBB_A0276, VPBB_1770, VPBB_A0898, VPBB_A0899, VPBB_A0960, VPBB_A0961, VPBB_2336, VPBB_A0203, VPBB_A1372, VPBB_0792